One subsystem of Path2Models BMID000000141565, a genome-scale metabolic model of Treponema succinifaciens (strain ATCC 33096 / DSM 2489 / 6091): 8 reactions and 11 genes.
The model assigns no subsystems; reactions are grouped by the KEGG pathway of their KEGG reaction, so a group may be only a fragment of its pathway. Arrows are two-way because the pipeline did not curate directions.

1. Uroporphyrinogen-III carboxy-lyase, EC 4.1.1.37
   4 H(+) + uroporphyrinogen III(8-) <=> 4 CO(2) + coproporphyrinogen III(4-)  (intracellular)
   KEGG R03197

2. coproporphyrinogen-III:S-adenosyl-L-methionine oxidoreductase(decarboxylating), EC 1.3.99.22
   2 CO(2) + 2 5'-deoxyadenosine + protoporphyrinogen(2-) + 2 L-methionine zwitterion <=> 2 S-adenosyl-L-methionine + coproporphyrinogen III(4-)  (intracellular)
   Genes: hemW or MetaCyc_GHSS_1170_MONOMER
   KEGG R06895

3. Coproporphyrinogen:oxygen oxidoreductase(decarboxylating), EC 1.3.3.3
   2 H(+) + dioxygen + coproporphyrinogen III(4-) <=> 2 CO(2) + 2 H2O + protoporphyrinogen(2-)  (intracellular)
   Genes: hemW
   KEGG R03220

4. protoheme ferro-lyase (protoporphyrin-forming), EC 4.99.1.1
   2 H(+) + heme b <=> Fe(2+) + Protoporphyrin  (intracellular)
   KEGG R00310

5. Fe(II):oxygen oxidoreductase, EC 1.16.3.1
   4 H(+) + 4 Fe(2+) + dioxygen <=> 4 Fe(3+) + 2 H2O  (intracellular)
   Genes: TRESU_RS04740
   KEGG R00078

6. Magnesium-protoporphyrin IX chelatase, EC 6.6.1.1
   H2O + ATP + Mg(2+) + Protoporphyrin <=> 3 H(+) + ADP + phosphate + Mg-protoporphyrin  (intracellular)
   Genes: MetaCyc_GHSS_2119_MONOMER
   KEGG R03877

7. R05224, EC 6.3.5.9
   2 H2O + 2 ATP + 2 L-glutamine zwitterion + hydrogenobyrinate <=> 2 H(+) + 2 ADP + 2 L-glutamate + 2 phosphate + hydrogenobyrinate a,c-diamide  (intracellular)
   Genes: MetaCyc_GHSS_2773_MONOMER or MetaCyc_GHSS_1575_MONOMER or MetaCyc_GHSS_1750_MONOMER or MetaCyc_GHSS_2100_MONOMER or MetaCyc_GHSS_2535_MONOMER
   KEGG R05224

8. L-glutamate:tRNA(Glu) ligase (AMP-forming), EC 6.1.1.17, 6.1.1.24
   ATP + L-glutamate + tRNA(Glu) <=> diphosphate(3-) + AMP + L-glutamyl-tRNA(Glu)  (intracellular)
   Genes: gltX or MetaCyc_GHSS_1414_MONOMER
   KEGG R05578

Genes: hemW, MetaCyc_GHSS_1170_MONOMER, TRESU_RS04740, gltX, MetaCyc_GHSS_1414_MONOMER, MetaCyc_GHSS_2119_MONOMER, MetaCyc_GHSS_2773_MONOMER, MetaCyc_GHSS_1575_MONOMER, MetaCyc_GHSS_1750_MONOMER, MetaCyc_GHSS_2100_MONOMER, MetaCyc_GHSS_2535_MONOMER

Subsystem: Porphyrin and chlorophyll metabolism